One subsystem of AGORA2 Pseudomonas aeruginosa UCBPP PA14, a genome-scale metabolic model of Pseudomonas aeruginosa UCBPP PA14, version 2.01: 33 reactions and 32 genes.
Reactions are grouped by the subsystem they have in other AGORA2 strains.

1. Cobinamide adenyltransferase, EC 2.5.1.17
   ATP + Cobinamide + proton <-> Adenosyl cobinamide + triphosphate(5-)  (cytoplasm)
   Genes: PA14_RS19415

2. Adenosyl cobinamide kinase, EC 2.7.1.156
   Adenosyl cobinamide + ATP -> Adenosyl cobinamide phosphate + ADP + proton  (cytoplasm)
   Genes: PA14_RS19385

3. Adenosyl cobinamide phosphate guanyltransferase, EC 2.7.1.156
   Adenosyl cobinamide phosphate + GTP + proton -> Adenosine-GDP-cobinamide + Diphosphate  (cytoplasm)
   Genes: 208963.12.3922_35.peg

4. Adenosylcobalamin 5-phosphate synthase, EC 3.1.3.73
   Adenosine-GDP-cobinamide + N1-(alpha-D-ribosyl)-5,6-dimethylbenzimidazole -> Adenosylcobalamin + GMP + proton  (cytoplasm)
   Genes: 208963.12.3919_37.peg

5. cob(I)alamin adenosyltransferase, EC 2.5.1.17
   ATP + Cob(I)alamin + proton <-> Adenosylcobalamin + triphosphate(5-)  (cytoplasm)

6. Adenosyl cobinamide kinase (GTP), EC 2.7.1.156
   Adenosyl cobinamide + GTP -> Adenosyl cobinamide phosphate + GDP + proton  (cytoplasm)
   Genes: PA14_RS19385

7. precorrin-3B C17-methyltransferase, EC 2.1.1.131
   S-Adenosyl-L-methionine + cobalt-precorrin 3 -> S-Adenosyl-L-homocysteine + cobalt-precorrin 4  (cytoplasm)
   Genes: 208963.12.2106_9.peg or 208963.12.2153_9.peg

8. S adenosyl L methionine precorrin 1 C methyltransferase
   S-Adenosyl-L-methionine + Precorrin 1 <-> S-Adenosyl-L-homocysteine + dihydrosirohydrochlorin  (cytoplasm)
   Genes: PA14_RS02665 or PA14_RS12365 or PA14_RS16860

9. S adenosyl L methionine uroporphyrinogen III C methyltransferase
   S-Adenosyl-L-methionine + Uroporphyrinogen III <-> S-Adenosyl-L-homocysteine + proton + Precorrin 1  (cytoplasm)
   Genes: PA14_RS16860 or PA14_RS12365 or PA14_RS02665

10. precorrin-2 C20-methyltransferase, EC 2.1.1.130
   S-Adenosyl-L-methionine + dihydrosirohydrochlorin -> S-Adenosyl-L-homocysteine + proton + Precorrin 3 A  (cytoplasm)
   Genes: 208963.12.2152.peg

11. Cobalamin biosynthesis protein CobG, EC 1.14.13.83
   proton + 0.5 O2 + Precorrin 3 A -> Precorrin 3B  (cytoplasm)
   Genes: 208963.12.2150_40.peg

12. precorrin-3B C17-methyltransferase, EC 2.1.1.131
   S-Adenosyl-L-methionine + Precorrin 3B -> S-Adenosyl-L-homocysteine + 3 proton + Precorrin 4  (cytoplasm)
   Genes: 208963.12.2106_9.peg or 208963.12.2153_9.peg

13. precorrin-4 C11-methyltransferase, EC 2.1.1.133
   S-Adenosyl-L-methionine + Precorrin 4 -> S-Adenosyl-L-homocysteine + proton + Precorrin 5  (cytoplasm)
   Genes: 208963.12.2105.peg

14. sirohydrochlorin dehydrogenase (NAD), EC 1.3.1.76, 2.1.1.107
   dihydrosirohydrochlorin + Nicotinamide adenine dinucleotide -> proton + Nicotinamide adenine dinucleotide - reduced + sirohydrochlorin  (cytoplasm)
   Genes: 208963.12.2478_1_2.peg or 208963.12.2478_1_2.peg or 208963.12.3403_2.peg or 208963.12.545_2.peg

15. sirohydrochlorin ferrochelatase, EC 2.1.1.107, 1.3.1.76, 4.99.1.4
   Fe2+ + sirohydrochlorin -> 3 proton + Siroheme  (cytoplasm)
   Genes: PA14_RS12365

16. Precorrin-5 C1-methyltransferase, step 2
   S-Adenosyl-L-methionine + Cobalt-precorrin-5b -> S-Adenosyl-L-homocysteine + cobalt-precorrin 6  (cytoplasm)
   Genes: 208963.12.2148_13.peg

17. precorrin-6A reductase, EC 1.3.1.54
   cobalt-precorrin 6 + proton + Nicotinamide adenine dinucleotide phosphate - reduced -> cobalt-dihydro-precorrin 6 + Nicotinamide adenine dinucleotide phosphate  (cytoplasm)
   Genes: 208963.12.2147_15.peg

18. precorrin-6Y C5,15-methyltransferase (decarboxylating), EC 2.1.1.132
   2 S-Adenosyl-L-methionine + cobalt-dihydro-precorrin 6 -> 2 S-Adenosyl-L-homocysteine + Carbon dioxide + cobalt-precorrin 8 + proton  (cytoplasm)
   Genes: 208963.12.2149_21_17.peg

19. precorrin-8X methylmutase, EC 5.4.1.2
   cobalt-precorrin 8 <-> Cobyrinate  (cytoplasm)
   Genes: 208963.12.2151_24.peg

20. Cob(II)yrinate a,c-diamide synthase (glutamine-hydrolysing), EC 6.3.1.-
   2 ATP + Cobyrinate + 2 L-glutamine + Water -> 2 ADP + Cob(II)yrinate a,c diamide + 2 L-glutamate + proton + Diphosphate  (cytoplasm)
   Genes: 208963.12.3927_27.peg

21. cob(II)yrinic acid a,c-diamide reductase, EC 1.16.8.1
   2 Cob(II)yrinate a,c diamide + Nicotinamide adenine dinucleotide - reduced -> 2 Cob(I)yrinate a,c diamide + proton + Nicotinamide adenine dinucleotide  (cytoplasm)
   Genes: PA14_RS19405

22. cob(I)yrinic acid a,c-diamide adenosyltransferase, EC 2.5.1.17
   ATP + Cob(I)yrinate a,c diamide + proton -> Adenosyl cobyrinate diamide + triphosphate(5-)  (cytoplasm)
   Genes: 208963.12.3928_31.peg or 208963.12.4697_31.peg

23. adenosylcobyric acid synthase (glutamine-hydrolysing), EC 6.3.5.10
   Adenosyl cobyrinate diamide + 4 ATP + 4 L-glutamine + 4 Water -> adenosyl-cobyric acid + 4 ADP + 4 L-glutamate + 4 proton + 4 hydrogenphosphate  (cytoplasm)
   Genes: 208963.12.3923.peg

24. adenosylcobinamide-phosphate synthase, EC 6.3.1.10
   adenosyl-cobyric acid + D-1-Aminopropan-2-ol O-phosphate + ATP -> Adenosyl cobinamide phosphate + ADP + proton + hydrogenphosphate  (cytoplasm)
   Genes: 208963.12.3925_33.peg

25. Oxygen Independent coproporphyrinogen-III oxidase, EC 1.3.99.22
   2 S-Adenosyl-L-methionine + Coproporphyrinogen III -> 2 Carbon dioxide + 2 5-Deoxyadenosine + 2 L-methionine + Protoporphyrinogen IX  (cytoplasm)
   Genes: PA14_RS18075

26. protoporphyrinogen oxidase (anaerobic), EC 1.3.3.4
   3 Fumarate + Protoporphyrinogen IX -> Protoporphyrin + 3 Succinate  (cytoplasm)

27. precorrin-6A reductase, EC 1.3.1.54
   proton + Nicotinamide adenine dinucleotide phosphate - reduced + Precorrin 6A -> Nicotinamide adenine dinucleotide phosphate + Precorrin 6B  (cytoplasm)
   Genes: 208963.12.2147_15.peg

28. precorrin-6Y C5,15-methyltransferase (decarboxylating), EC 2.1.1.132
   2 S-Adenosyl-L-methionine + Precorrin 6B -> 2 S-Adenosyl-L-homocysteine + Carbon dioxide + 2 proton + Precorrin 8  (cytoplasm)
   Genes: 208963.12.2149_21_17.peg

29. precorrin-8X methylmutase, EC 5.4.1.2
   proton + Precorrin 8 -> Hydrogenobyrinate  (cytoplasm)
   Genes: 208963.12.2151_24.peg

30. Hydrogenobyrinate  <=> Hydrogenobyrinate a,c diamide, EC 6.3.5.9, 6.3.5.11
   2 ATP + 2 L-glutamine + Water + Hydrogenobyrinate -> 2 ADP + 2 L-glutamate + proton + Hydrogenobyrinate a,c diamide + Diphosphate  (cytoplasm)
   Genes: 208963.12.3927_27.peg

31. cobaltochelatase, EC 6.6.1.2
   ATP + Co2+ + Water + Hydrogenobyrinate a,c diamide -> ADP + Cob(II)yrinate a,c diamide + 3 proton + hydrogenphosphate  (cytoplasm)
   Genes: 208963.12.2109_49.peg or 208963.12.2112_48.peg or 208963.12.2113_47.peg

32. alpha-ribazole 5-phosphate phosphatase, EC 3.1.3.-
   N1-(5-Phospho-alpha-D-ribosyl)-5,6-dimethylbenzimidazole + Water -> hydrogenphosphate + N1-(alpha-D-ribosyl)-5,6-dimethylbenzimidazole  (cytoplasm)
   Genes: PA14_RS19375 or WP_003109283.1

33. threonine-phosphate decarboxylase, EC 4.1.1.81
   proton + L-Threonine O-3-phosphate -> D-1-Aminopropan-2-ol O-phosphate + Carbon dioxide  (cytoplasm)
   Genes: 208963.12.3924.peg

Genes: 208963.12.3922_35.peg, 208963.12.3925_33.peg, 208963.12.3923.peg, PA14_RS19385, 208963.12.3919_37.peg, PA14_RS19415, 208963.12.2109_49.peg, 208963.12.2112_48.peg, 208963.12.2113_47.peg, 208963.12.2106_9.peg, 208963.12.2153_9.peg, 208963.12.2148_13.peg, 208963.12.2149_21_17.peg, 208963.12.2147_15.peg, 208963.12.2151_24.peg, PA14_RS18075, 208963.12.3928_31.peg, 208963.12.4697_31.peg, PA14_RS19405, 208963.12.3927_27.peg, PA14_RS02665, PA14_RS12365, PA14_RS16860, 208963.12.2105.peg, 208963.12.2152.peg, 208963.12.2150_40.peg, PA14_RS19375, WP_003109283.1, 208963.12.2478_1_2.peg, 208963.12.3403_2.peg, 208963.12.545_2.peg, 208963.12.3924.peg

Subsystem: Vitamin B12 metabolism